Model Exported from COBRA Toolbox (emilpaulitz/PCM): Water-water cycle (part 9 of 36)
Organism: an organism or community that the file does not name
859 reactions and 61 genes.

212. photosystem II (PSII_h_EXP_244), EC 1.10.3.9
   2 H2O, water [chloroplast] + 4 H+, proton [chloroplast] + 4 Photon [chloroplast] + 2 Plastoquinone-9 [chloroplast] + 0.00585607 prot_G00178 [chloroplast] + 0.00847227 prot_G00239 [chloroplast] + 0.0043989 prot_G00309 [chloroplast] + 0.00851752 prot_G00338 [chloroplast] + 0.00354605 prot_G00453 [chloroplast] + 0.00411388 prot_G00557 [chloroplast] + 0.00334461 prot_G00950 [chloroplast] + 0.00747528 prot_G00967 [chloroplast] + 0.0106338 prot_G01351 [chloroplast] + 0.0170967 prot_G01575 [chloroplast] + 0.0230915 prot_G01582 [chloroplast] + 0.0033811 prot_G01624 [chloroplast] + 0.0118793 prot_G01639 [chloroplast] + 0.0144323 prot_P56761 [chloroplast] + 0.00342562 prot_P56779 [chloroplast] + 0.00150243 prot_P56781 [chloroplast] + 0.0025454 prot_P56782 [chloroplast] + 0.00239724 prot_P56790 [chloroplast] + 0.00163125 prot_P60129 [chloroplast] + 0.00139477 prot_P61839 [chloroplast] + 0.00161446 prot_P62095 [chloroplast] + 0.00152104 prot_P62100 [chloroplast] + 0.00138054 prot_P62109 [chloroplast] + 0.00172321 prot_P62113 [chloroplast] -> O2, oxygen [chloroplast] + 4 H+, proton [thylakoidLumen] + 2 Plastoquinol-9 [chloroplast]
   Genes: ATZin9_CG10440 and ATZin9_CG10540 and ATZin9_CG10800 and ATZin9_CG11200 and AtCg00070 and AtCg00080 and AtCg00220 and AtCg00270 and AtCg00300 and AtCg00550 and AtCg00560 and AtCg00570 and AtCg00580 and AtCg00690 and AtCg00700 and ATZin9_1G15510 and ATZin9_1G42340 and ATZin9_1G59980 and ATZin9_1G70640 and ATZin9_2G15290 and ATZin9_2G30920 and ATZin9_3G30300 and ATZin9_4G14790 and ATZin9_5G64690

213. photosystem II (PSII_h_EXP_245), EC 1.10.3.9
   2 H2O, water [chloroplast] + 4 H+, proton [chloroplast] + 4 Photon [chloroplast] + 2 Plastoquinone-9 [chloroplast] + 0.00585607 prot_G00178 [chloroplast] + 0.00847227 prot_G00239 [chloroplast] + 0.0043989 prot_G00309 [chloroplast] + 0.00851752 prot_G00338 [chloroplast] + 0.00354605 prot_G00453 [chloroplast] + 0.00411388 prot_G00557 [chloroplast] + 0.00334461 prot_G00950 [chloroplast] + 0.00747528 prot_G00967 [chloroplast] + 0.0106338 prot_G01351 [chloroplast] + 0.0033811 prot_G01624 [chloroplast] + 0.0118793 prot_G01629 [chloroplast] + 0.0170967 prot_G01684 [chloroplast] + 0.0254697 prot_G01688 [chloroplast] + 0.0144323 prot_P56761 [chloroplast] + 0.00342562 prot_P56779 [chloroplast] + 0.00150243 prot_P56781 [chloroplast] + 0.0025454 prot_P56782 [chloroplast] + 0.00239724 prot_P56790 [chloroplast] + 0.00163125 prot_P60129 [chloroplast] + 0.00139477 prot_P61839 [chloroplast] + 0.00161446 prot_P62095 [chloroplast] + 0.00152104 prot_P62100 [chloroplast] + 0.00138054 prot_P62109 [chloroplast] + 0.00172321 prot_P62113 [chloroplast] -> O2, oxygen [chloroplast] + 4 H+, proton [thylakoidLumen] + 2 Plastoquinol-9 [chloroplast]
   Genes: ATZin9_CG10200 and ATZin9_CG10790 and ATZin9_CG10800 and ATZin9_CG11140 and AtCg00070 and AtCg00080 and AtCg00220 and AtCg00270 and AtCg00300 and AtCg00550 and AtCg00560 and AtCg00570 and AtCg00580 and AtCg00690 and AtCg00700 and ATZin9_1G15510 and ATZin9_1G42340 and ATZin9_1G59980 and ATZin9_1G70640 and ATZin9_2G15290 and ATZin9_2G30920 and ATZin9_3G30300 and ATZin9_4G14790 and ATZin9_5G64690

214. photosystem II (PSII_h_EXP_246), EC 1.10.3.9
   2 H2O, water [chloroplast] + 4 H+, proton [chloroplast] + 4 Photon [chloroplast] + 2 Plastoquinone-9 [chloroplast] + 0.00585607 prot_G00178 [chloroplast] + 0.00847227 prot_G00239 [chloroplast] + 0.0043989 prot_G00309 [chloroplast] + 0.00851752 prot_G00338 [chloroplast] + 0.00354605 prot_G00453 [chloroplast] + 0.00411388 prot_G00557 [chloroplast] + 0.00334461 prot_G00950 [chloroplast] + 0.00747528 prot_G00967 [chloroplast] + 0.0106338 prot_G01351 [chloroplast] + 0.0230915 prot_G01582 [chloroplast] + 0.0118793 prot_G01629 [chloroplast] + 0.0033811 prot_G01680 [chloroplast] + 0.0170967 prot_G01684 [chloroplast] + 0.0144323 prot_P56761 [chloroplast] + 0.00342562 prot_P56779 [chloroplast] + 0.00150243 prot_P56781 [chloroplast] + 0.0025454 prot_P56782 [chloroplast] + 0.00239724 prot_P56790 [chloroplast] + 0.00163125 prot_P60129 [chloroplast] + 0.00139477 prot_P61839 [chloroplast] + 0.00161446 prot_P62095 [chloroplast] + 0.00152104 prot_P62100 [chloroplast] + 0.00138054 prot_P62109 [chloroplast] + 0.00172321 prot_P62113 [chloroplast] -> O2, oxygen [chloroplast] + 4 H+, proton [thylakoidLumen] + 2 Plastoquinol-9 [chloroplast]
   Genes: ATZin9_CG10440 and ATZin9_CG10550 and ATZin9_CG10790 and ATZin9_CG11140 and AtCg00070 and AtCg00080 and AtCg00220 and AtCg00270 and AtCg00300 and AtCg00550 and AtCg00560 and AtCg00570 and AtCg00580 and AtCg00690 and AtCg00700 and ATZin9_1G15510 and ATZin9_1G42340 and ATZin9_1G59980 and ATZin9_1G70640 and ATZin9_2G15290 and ATZin9_2G30920 and ATZin9_3G30300 and ATZin9_4G14790 and ATZin9_5G64690

215. photosystem II (PSII_h_EXP_247), EC 1.10.3.9
   2 H2O, water [chloroplast] + 4 H+, proton [chloroplast] + 4 Photon [chloroplast] + 2 Plastoquinone-9 [chloroplast] + 0.00585607 prot_G00178 [chloroplast] + 0.00847227 prot_G00239 [chloroplast] + 0.0043989 prot_G00309 [chloroplast] + 0.00851752 prot_G00338 [chloroplast] + 0.00354605 prot_G00453 [chloroplast] + 0.00411388 prot_G00557 [chloroplast] + 0.00334461 prot_G00950 [chloroplast] + 0.00747528 prot_G00967 [chloroplast] + 0.0106338 prot_G01351 [chloroplast] + 0.0170967 prot_G01575 [chloroplast] + 0.0230915 prot_G01582 [chloroplast] + 0.0033811 prot_G01624 [chloroplast] + 0.0118793 prot_G01629 [chloroplast] + 0.0144323 prot_P56761 [chloroplast] + 0.00342562 prot_P56779 [chloroplast] + 0.00150243 prot_P56781 [chloroplast] + 0.0025454 prot_P56782 [chloroplast] + 0.00239724 prot_P56790 [chloroplast] + 0.00163125 prot_P60129 [chloroplast] + 0.00139477 prot_P61839 [chloroplast] + 0.00161446 prot_P62095 [chloroplast] + 0.00152104 prot_P62100 [chloroplast] + 0.00138054 prot_P62109 [chloroplast] + 0.00172321 prot_P62113 [chloroplast] -> O2, oxygen [chloroplast] + 4 H+, proton [thylakoidLumen] + 2 Plastoquinol-9 [chloroplast]
   Genes: ATZin9_CG10440 and ATZin9_CG10540 and ATZin9_CG10800 and ATZin9_CG11140 and AtCg00070 and AtCg00080 and AtCg00220 and AtCg00270 and AtCg00300 and AtCg00550 and AtCg00560 and AtCg00570 and AtCg00580 and AtCg00690 and AtCg00700 and ATZin9_1G15510 and ATZin9_1G42340 and ATZin9_1G59980 and ATZin9_1G70640 and ATZin9_2G15290 and ATZin9_2G30920 and ATZin9_3G30300 and ATZin9_4G14790 and ATZin9_5G64690

216. photosystem II (PSII_h_EXP_248), EC 1.10.3.9
   2 H2O, water [chloroplast] + 4 H+, proton [chloroplast] + 4 Photon [chloroplast] + 2 Plastoquinone-9 [chloroplast] + 0.00585607 prot_G00178 [chloroplast] + 0.00847227 prot_G00239 [chloroplast] + 0.0043989 prot_G00309 [chloroplast] + 0.00851752 prot_G00338 [chloroplast] + 0.00354605 prot_G00453 [chloroplast] + 0.00411388 prot_G00557 [chloroplast] + 0.00334461 prot_G00950 [chloroplast] + 0.00747528 prot_G00967 [chloroplast] + 0.0106338 prot_G01351 [chloroplast] + 0.0230915 prot_G01582 [chloroplast] + 0.0118793 prot_G01639 [chloroplast] + 0.0170967 prot_G01652 [chloroplast] + 0.0033811 prot_G01668 [chloroplast] + 0.0144323 prot_P56761 [chloroplast] + 0.00342562 prot_P56779 [chloroplast] + 0.00150243 prot_P56781 [chloroplast] + 0.0025454 prot_P56782 [chloroplast] + 0.00239724 prot_P56790 [chloroplast] + 0.00163125 prot_P60129 [chloroplast] + 0.00139477 prot_P61839 [chloroplast] + 0.00161446 prot_P62095 [chloroplast] + 0.00152104 prot_P62100 [chloroplast] + 0.00138054 prot_P62109 [chloroplast] + 0.00172321 prot_P62113 [chloroplast] -> O2, oxygen [chloroplast] + 4 H+, proton [thylakoidLumen] + 2 Plastoquinol-9 [chloroplast]
   Genes: ATZin9_CG10330 and ATZin9_CG10440 and ATZin9_CG10930 and ATZin9_CG11200 and AtCg00070 and AtCg00080 and AtCg00220 and AtCg00270 and AtCg00300 and AtCg00550 and AtCg00560 and AtCg00570 and AtCg00580 and AtCg00690 and AtCg00700 and ATZin9_1G15510 and ATZin9_1G42340 and ATZin9_1G59980 and ATZin9_1G70640 and ATZin9_2G15290 and ATZin9_2G30920 and ATZin9_3G30300 and ATZin9_4G14790 and ATZin9_5G64690

217. photosystem II (PSII_h_EXP_249), EC 1.10.3.9
   2 H2O, water [chloroplast] + 4 H+, proton [chloroplast] + 4 Photon [chloroplast] + 2 Plastoquinone-9 [chloroplast] + 0.00585607 prot_G00178 [chloroplast] + 0.00847227 prot_G00239 [chloroplast] + 0.0043989 prot_G00309 [chloroplast] + 0.00851752 prot_G00338 [chloroplast] + 0.00354605 prot_G00453 [chloroplast] + 0.00411388 prot_G00557 [chloroplast] + 0.00334461 prot_G00950 [chloroplast] + 0.00747528 prot_G00967 [chloroplast] + 0.0106338 prot_G01351 [chloroplast] + 0.0230915 prot_G01582 [chloroplast] + 0.0118793 prot_G01639 [chloroplast] + 0.0033811 prot_G01681 [chloroplast] + 0.0170967 prot_G01689 [chloroplast] + 0.0144323 prot_P56761 [chloroplast] + 0.00342562 prot_P56779 [chloroplast] + 0.00150243 prot_P56781 [chloroplast] + 0.0025454 prot_P56782 [chloroplast] + 0.00239724 prot_P56790 [chloroplast] + 0.00163125 prot_P60129 [chloroplast] + 0.00139477 prot_P61839 [chloroplast] + 0.00161446 prot_P62095 [chloroplast] + 0.00152104 prot_P62100 [chloroplast] + 0.00138054 prot_P62109 [chloroplast] + 0.00172321 prot_P62113 [chloroplast] -> O2, oxygen [chloroplast] + 4 H+, proton [thylakoidLumen] + 2 Plastoquinol-9 [chloroplast]
   Genes: ATZin9_CG10320 and ATZin9_CG10440 and ATZin9_CG10940 and ATZin9_CG11200 and AtCg00070 and AtCg00080 and AtCg00220 and AtCg00270 and AtCg00300 and AtCg00550 and AtCg00560 and AtCg00570 and AtCg00580 and AtCg00690 and AtCg00700 and ATZin9_1G15510 and ATZin9_1G42340 and ATZin9_1G59980 and ATZin9_1G70640 and ATZin9_2G15290 and ATZin9_2G30920 and ATZin9_3G30300 and ATZin9_4G14790 and ATZin9_5G64690

218. photosystem II (PSII_h_EXP_25), EC 1.10.3.9
   2 H2O, water [chloroplast] + 4 H+, proton [chloroplast] + 4 Photon [chloroplast] + 2 Plastoquinone-9 [chloroplast] + 0.00585607 prot_G00178 [chloroplast] + 0.00847227 prot_G00239 [chloroplast] + 0.0043989 prot_G00309 [chloroplast] + 0.00851752 prot_G00338 [chloroplast] + 0.00354605 prot_G00453 [chloroplast] + 0.00411388 prot_G00557 [chloroplast] + 0.00334461 prot_G00950 [chloroplast] + 0.00721216 prot_G01160 [chloroplast] + 0.0106338 prot_G01351 [chloroplast] + 0.0033811 prot_G01624 [chloroplast] + 0.0118793 prot_G01639 [chloroplast] + 0.0170967 prot_G01652 [chloroplast] + 0.0254697 prot_G01688 [chloroplast] + 0.0144323 prot_P56761 [chloroplast] + 0.00342562 prot_P56779 [chloroplast] + 0.00150243 prot_P56781 [chloroplast] + 0.0025454 prot_P56782 [chloroplast] + 0.00239724 prot_P56790 [chloroplast] + 0.00163125 prot_P60129 [chloroplast] + 0.00139477 prot_P61839 [chloroplast] + 0.00161446 prot_P62095 [chloroplast] + 0.00152104 prot_P62100 [chloroplast] + 0.00138054 prot_P62109 [chloroplast] + 0.00172321 prot_P62113 [chloroplast] -> O2, oxygen [chloroplast] + 4 H+, proton [thylakoidLumen] + 2 Plastoquinol-9 [chloroplast]
   Genes: ATZin9_CG10200 and ATZin9_CG10800 and ATZin9_CG10930 and ATZin9_CG11200 and AtCg00070 and AtCg00080 and AtCg00220 and AtCg00270 and AtCg00300 and AtCg00550 and AtCg00560 and AtCg00570 and AtCg00580 and AtCg00690 and AtCg00700 and ATZin9_1G15510 and ATZin9_1G42340 and ATZin9_1G59980 and ATZin9_1G70640 and ATZin9_2G15290 and ATZin9_2G30920 and ATZin9_3G30300 and ATZin9_4G28790 and ATZin9_5G64690

219. photosystem II (PSII_h_EXP_250), EC 1.10.3.9
   2 H2O, water [chloroplast] + 4 H+, proton [chloroplast] + 4 Photon [chloroplast] + 2 Plastoquinone-9 [chloroplast] + 0.00585607 prot_G00178 [chloroplast] + 0.00847227 prot_G00239 [chloroplast] + 0.0043989 prot_G00309 [chloroplast] + 0.00851752 prot_G00338 [chloroplast] + 0.00354605 prot_G00453 [chloroplast] + 0.00411388 prot_G00557 [chloroplast] + 0.00334461 prot_G00950 [chloroplast] + 0.00747528 prot_G00967 [chloroplast] + 0.0106338 prot_G01351 [chloroplast] + 0.0118793 prot_G01639 [chloroplast] + 0.0170967 prot_G01652 [chloroplast] + 0.0033811 prot_G01680 [chloroplast] + 0.0254697 prot_G01688 [chloroplast] + 0.0144323 prot_P56761 [chloroplast] + 0.00342562 prot_P56779 [chloroplast] + 0.00150243 prot_P56781 [chloroplast] + 0.0025454 prot_P56782 [chloroplast] + 0.00239724 prot_P56790 [chloroplast] + 0.00163125 prot_P60129 [chloroplast] + 0.00139477 prot_P61839 [chloroplast] + 0.00161446 prot_P62095 [chloroplast] + 0.00152104 prot_P62100 [chloroplast] + 0.00138054 prot_P62109 [chloroplast] + 0.00172321 prot_P62113 [chloroplast] -> O2, oxygen [chloroplast] + 4 H+, proton [thylakoidLumen] + 2 Plastoquinol-9 [chloroplast]
   Genes: ATZin9_CG10200 and ATZin9_CG10550 and ATZin9_CG10930 and ATZin9_CG11200 and AtCg00070 and AtCg00080 and AtCg00220 and AtCg00270 and AtCg00300 and AtCg00550 and AtCg00560 and AtCg00570 and AtCg00580 and AtCg00690 and AtCg00700 and ATZin9_1G15510 and ATZin9_1G42340 and ATZin9_1G59980 and ATZin9_1G70640 and ATZin9_2G15290 and ATZin9_2G30920 and ATZin9_3G30300 and ATZin9_4G14790 and ATZin9_5G64690

220. photosystem II (PSII_h_EXP_251), EC 1.10.3.9
   2 H2O, water [chloroplast] + 4 H+, proton [chloroplast] + 4 Photon [chloroplast] + 2 Plastoquinone-9 [chloroplast] + 0.00585607 prot_G00178 [chloroplast] + 0.00847227 prot_G00239 [chloroplast] + 0.0043989 prot_G00309 [chloroplast] + 0.00851752 prot_G00338 [chloroplast] + 0.00354605 prot_G00453 [chloroplast] + 0.00411388 prot_G00557 [chloroplast] + 0.00334461 prot_G00950 [chloroplast] + 0.00747528 prot_G00967 [chloroplast] + 0.0106338 prot_G01351 [chloroplast] + 0.0170967 prot_G01575 [chloroplast] + 0.0118793 prot_G01639 [chloroplast] + 0.0033811 prot_G01681 [chloroplast] + 0.0254697 prot_G01688 [chloroplast] + 0.0144323 prot_P56761 [chloroplast] + 0.00342562 prot_P56779 [chloroplast] + 0.00150243 prot_P56781 [chloroplast] + 0.0025454 prot_P56782 [chloroplast] + 0.00239724 prot_P56790 [chloroplast] + 0.00163125 prot_P60129 [chloroplast] + 0.00139477 prot_P61839 [chloroplast] + 0.00161446 prot_P62095 [chloroplast] + 0.00152104 prot_P62100 [chloroplast] + 0.00138054 prot_P62109 [chloroplast] + 0.00172321 prot_P62113 [chloroplast] -> O2, oxygen [chloroplast] + 4 H+, proton [thylakoidLumen] + 2 Plastoquinol-9 [chloroplast]
   Genes: ATZin9_CG10200 and ATZin9_CG10540 and ATZin9_CG10940 and ATZin9_CG11200 and AtCg00070 and AtCg00080 and AtCg00220 and AtCg00270 and AtCg00300 and AtCg00550 and AtCg00560 and AtCg00570 and AtCg00580 and AtCg00690 and AtCg00700 and ATZin9_1G15510 and ATZin9_1G42340 and ATZin9_1G59980 and ATZin9_1G70640 and ATZin9_2G15290 and ATZin9_2G30920 and ATZin9_3G30300 and ATZin9_4G14790 and ATZin9_5G64690

221. photosystem II (PSII_h_EXP_252), EC 1.10.3.9
   2 H2O, water [chloroplast] + 4 H+, proton [chloroplast] + 4 Photon [chloroplast] + 2 Plastoquinone-9 [chloroplast] + 0.00585607 prot_G00178 [chloroplast] + 0.00847227 prot_G00239 [chloroplast] + 0.0043989 prot_G00309 [chloroplast] + 0.00851752 prot_G00338 [chloroplast] + 0.00354605 prot_G00453 [chloroplast] + 0.00411388 prot_G00557 [chloroplast] + 0.00334461 prot_G00950 [chloroplast] + 0.00747528 prot_G00967 [chloroplast] + 0.0106338 prot_G01351 [chloroplast] + 0.0230915 prot_G01582 [chloroplast] + 0.0118793 prot_G01629 [chloroplast] + 0.0170967 prot_G01652 [chloroplast] + 0.0033811 prot_G01668 [chloroplast] + 0.0144323 prot_P56761 [chloroplast] + 0.00342562 prot_P56779 [chloroplast] + 0.00150243 prot_P56781 [chloroplast] + 0.0025454 prot_P56782 [chloroplast] + 0.00239724 prot_P56790 [chloroplast] + 0.00163125 prot_P60129 [chloroplast] + 0.00139477 prot_P61839 [chloroplast] + 0.00161446 prot_P62095 [chloroplast] + 0.00152104 prot_P62100 [chloroplast] + 0.00138054 prot_P62109 [chloroplast] + 0.00172321 prot_P62113 [chloroplast] -> O2, oxygen [chloroplast] + 4 H+, proton [thylakoidLumen] + 2 Plastoquinol-9 [chloroplast]
   Genes: ATZin9_CG10330 and ATZin9_CG10440 and ATZin9_CG10930 and ATZin9_CG11140 and AtCg00070 and AtCg00080 and AtCg00220 and AtCg00270 and AtCg00300 and AtCg00550 and AtCg00560 and AtCg00570 and AtCg00580 and AtCg00690 and AtCg00700 and ATZin9_1G15510 and ATZin9_1G42340 and ATZin9_1G59980 and ATZin9_1G70640 and ATZin9_2G15290 and ATZin9_2G30920 and ATZin9_3G30300 and ATZin9_4G14790 and ATZin9_5G64690

222. photosystem II (PSII_h_EXP_253), EC 1.10.3.9
   2 H2O, water [chloroplast] + 4 H+, proton [chloroplast] + 4 Photon [chloroplast] + 2 Plastoquinone-9 [chloroplast] + 0.00585607 prot_G00178 [chloroplast] + 0.00847227 prot_G00239 [chloroplast] + 0.0043989 prot_G00309 [chloroplast] + 0.00851752 prot_G00338 [chloroplast] + 0.00354605 prot_G00453 [chloroplast] + 0.00411388 prot_G00557 [chloroplast] + 0.00334461 prot_G00950 [chloroplast] + 0.00747528 prot_G00967 [chloroplast] + 0.0106338 prot_G01351 [chloroplast] + 0.0230915 prot_G01582 [chloroplast] + 0.0118793 prot_G01629 [chloroplast] + 0.0033811 prot_G01681 [chloroplast] + 0.0170967 prot_G01689 [chloroplast] + 0.0144323 prot_P56761 [chloroplast] + 0.00342562 prot_P56779 [chloroplast] + 0.00150243 prot_P56781 [chloroplast] + 0.0025454 prot_P56782 [chloroplast] + 0.00239724 prot_P56790 [chloroplast] + 0.00163125 prot_P60129 [chloroplast] + 0.00139477 prot_P61839 [chloroplast] + 0.00161446 prot_P62095 [chloroplast] + 0.00152104 prot_P62100 [chloroplast] + 0.00138054 prot_P62109 [chloroplast] + 0.00172321 prot_P62113 [chloroplast] -> O2, oxygen [chloroplast] + 4 H+, proton [thylakoidLumen] + 2 Plastoquinol-9 [chloroplast]
   Genes: ATZin9_CG10320 and ATZin9_CG10440 and ATZin9_CG10940 and ATZin9_CG11140 and AtCg00070 and AtCg00080 and AtCg00220 and AtCg00270 and AtCg00300 and AtCg00550 and AtCg00560 and AtCg00570 and AtCg00580 and AtCg00690 and AtCg00700 and ATZin9_1G15510 and ATZin9_1G42340 and ATZin9_1G59980 and ATZin9_1G70640 and ATZin9_2G15290 and ATZin9_2G30920 and ATZin9_3G30300 and ATZin9_4G14790 and ATZin9_5G64690

223. photosystem II (PSII_h_EXP_254), EC 1.10.3.9
   2 H2O, water [chloroplast] + 4 H+, proton [chloroplast] + 4 Photon [chloroplast] + 2 Plastoquinone-9 [chloroplast] + 0.00585607 prot_G00178 [chloroplast] + 0.00847227 prot_G00239 [chloroplast] + 0.0043989 prot_G00309 [chloroplast] + 0.00851752 prot_G00338 [chloroplast] + 0.00354605 prot_G00453 [chloroplast] + 0.00411388 prot_G00557 [chloroplast] + 0.00334461 prot_G00950 [chloroplast] + 0.00747528 prot_G00967 [chloroplast] + 0.0106338 prot_G01351 [chloroplast] + 0.0230915 prot_G01582 [chloroplast] + 0.0118793 prot_G01639 [chloroplast] + 0.0170967 prot_G01663 [chloroplast] + 0.0033811 prot_G01668 [chloroplast] + 0.0144323 prot_P56761 [chloroplast] + 0.00342562 prot_P56779 [chloroplast] + 0.00150243 prot_P56781 [chloroplast] + 0.0025454 prot_P56782 [chloroplast] + 0.00239724 prot_P56790 [chloroplast] + 0.00163125 prot_P60129 [chloroplast] + 0.00139477 prot_P61839 [chloroplast] + 0.00161446 prot_P62095 [chloroplast] + 0.00152104 prot_P62100 [chloroplast] + 0.00138054 prot_P62109 [chloroplast] + 0.00172321 prot_P62113 [chloroplast] -> O2, oxygen [chloroplast] + 4 H+, proton [thylakoidLumen] + 2 Plastoquinol-9 [chloroplast]
   Genes: ATZin9_CG10330 and ATZin9_CG10440 and ATZin9_CG10860 and ATZin9_CG11200 and AtCg00070 and AtCg00080 and AtCg00220 and AtCg00270 and AtCg00300 and AtCg00550 and AtCg00560 and AtCg00570 and AtCg00580 and AtCg00690 and AtCg00700 and ATZin9_1G15510 and ATZin9_1G42340 and ATZin9_1G59980 and ATZin9_1G70640 and ATZin9_2G15290 and ATZin9_2G30920 and ATZin9_3G30300 and ATZin9_4G14790 and ATZin9_5G64690

224. photosystem II (PSII_h_EXP_255), EC 1.10.3.9
   2 H2O, water [chloroplast] + 4 H+, proton [chloroplast] + 4 Photon [chloroplast] + 2 Plastoquinone-9 [chloroplast] + 0.00585607 prot_G00178 [chloroplast] + 0.00847227 prot_G00239 [chloroplast] + 0.0043989 prot_G00309 [chloroplast] + 0.00851752 prot_G00338 [chloroplast] + 0.00354605 prot_G00453 [chloroplast] + 0.00411388 prot_G00557 [chloroplast] + 0.00334461 prot_G00950 [chloroplast] + 0.00747528 prot_G00967 [chloroplast] + 0.0106338 prot_G01351 [chloroplast] + 0.0230915 prot_G01582 [chloroplast] + 0.0033811 prot_G01628 [chloroplast] + 0.0118793 prot_G01639 [chloroplast] + 0.0170967 prot_G01689 [chloroplast] + 0.0144323 prot_P56761 [chloroplast] + 0.00342562 prot_P56779 [chloroplast] + 0.00150243 prot_P56781 [chloroplast] + 0.0025454 prot_P56782 [chloroplast] + 0.00239724 prot_P56790 [chloroplast] + 0.00163125 prot_P60129 [chloroplast] + 0.00139477 prot_P61839 [chloroplast] + 0.00161446 prot_P62095 [chloroplast] + 0.00152104 prot_P62100 [chloroplast] + 0.00138054 prot_P62109 [chloroplast] + 0.00172321 prot_P62113 [chloroplast] -> O2, oxygen [chloroplast] + 4 H+, proton [thylakoidLumen] + 2 Plastoquinol-9 [chloroplast]
   Genes: ATZin9_CG10320 and ATZin9_CG10440 and ATZin9_CG10870 and ATZin9_CG11200 and AtCg00070 and AtCg00080 and AtCg00220 and AtCg00270 and AtCg00300 and AtCg00550 and AtCg00560 and AtCg00570 and AtCg00580 and AtCg00690 and AtCg00700 and ATZin9_1G15510 and ATZin9_1G42340 and ATZin9_1G59980 and ATZin9_1G70640 and ATZin9_2G15290 and ATZin9_2G30920 and ATZin9_3G30300 and ATZin9_4G14790 and ATZin9_5G64690

225. photosystem II (PSII_h_EXP_256), EC 1.10.3.9
   2 H2O, water [chloroplast] + 4 H+, proton [chloroplast] + 4 Photon [chloroplast] + 2 Plastoquinone-9 [chloroplast] + 0.00585607 prot_G00178 [chloroplast] + 0.00847227 prot_G00239 [chloroplast] + 0.0043989 prot_G00309 [chloroplast] + 0.00851752 prot_G00338 [chloroplast] + 0.00354605 prot_G00453 [chloroplast] + 0.00411388 prot_G00557 [chloroplast] + 0.00334461 prot_G00950 [chloroplast] + 0.00747528 prot_G00967 [chloroplast] + 0.0106338 prot_G01351 [chloroplast] + 0.0118793 prot_G01629 [chloroplast] + 0.0170967 prot_G01652 [chloroplast] + 0.0033811 prot_G01680 [chloroplast] + 0.0254697 prot_G01688 [chloroplast] + 0.0144323 prot_P56761 [chloroplast] + 0.00342562 prot_P56779 [chloroplast] + 0.00150243 prot_P56781 [chloroplast] + 0.0025454 prot_P56782 [chloroplast] + 0.00239724 prot_P56790 [chloroplast] + 0.00163125 prot_P60129 [chloroplast] + 0.00139477 prot_P61839 [chloroplast] + 0.00161446 prot_P62095 [chloroplast] + 0.00152104 prot_P62100 [chloroplast] + 0.00138054 prot_P62109 [chloroplast] + 0.00172321 prot_P62113 [chloroplast] -> O2, oxygen [chloroplast] + 4 H+, proton [thylakoidLumen] + 2 Plastoquinol-9 [chloroplast]
   Genes: ATZin9_CG10200 and ATZin9_CG10550 and ATZin9_CG10930 and ATZin9_CG11140 and AtCg00070 and AtCg00080 and AtCg00220 and AtCg00270 and AtCg00300 and AtCg00550 and AtCg00560 and AtCg00570 and AtCg00580 and AtCg00690 and AtCg00700 and ATZin9_1G15510 and ATZin9_1G42340 and ATZin9_1G59980 and ATZin9_1G70640 and ATZin9_2G15290 and ATZin9_2G30920 and ATZin9_3G30300 and ATZin9_4G14790 and ATZin9_5G64690

226. photosystem II (PSII_h_EXP_257), EC 1.10.3.9
   2 H2O, water [chloroplast] + 4 H+, proton [chloroplast] + 4 Photon [chloroplast] + 2 Plastoquinone-9 [chloroplast] + 0.00585607 prot_G00178 [chloroplast] + 0.00847227 prot_G00239 [chloroplast] + 0.0043989 prot_G00309 [chloroplast] + 0.00851752 prot_G00338 [chloroplast] + 0.00354605 prot_G00453 [chloroplast] + 0.00411388 prot_G00557 [chloroplast] + 0.00334461 prot_G00950 [chloroplast] + 0.00747528 prot_G00967 [chloroplast] + 0.0106338 prot_G01351 [chloroplast] + 0.0170967 prot_G01575 [chloroplast] + 0.0118793 prot_G01629 [chloroplast] + 0.0033811 prot_G01681 [chloroplast] + 0.0254697 prot_G01688 [chloroplast] + 0.0144323 prot_P56761 [chloroplast] + 0.00342562 prot_P56779 [chloroplast] + 0.00150243 prot_P56781 [chloroplast] + 0.0025454 prot_P56782 [chloroplast] + 0.00239724 prot_P56790 [chloroplast] + 0.00163125 prot_P60129 [chloroplast] + 0.00139477 prot_P61839 [chloroplast] + 0.00161446 prot_P62095 [chloroplast] + 0.00152104 prot_P62100 [chloroplast] + 0.00138054 prot_P62109 [chloroplast] + 0.00172321 prot_P62113 [chloroplast] -> O2, oxygen [chloroplast] + 4 H+, proton [thylakoidLumen] + 2 Plastoquinol-9 [chloroplast]
   Genes: ATZin9_CG10200 and ATZin9_CG10540 and ATZin9_CG10940 and ATZin9_CG11140 and AtCg00070 and AtCg00080 and AtCg00220 and AtCg00270 and AtCg00300 and AtCg00550 and AtCg00560 and AtCg00570 and AtCg00580 and AtCg00690 and AtCg00700 and ATZin9_1G15510 and ATZin9_1G42340 and ATZin9_1G59980 and ATZin9_1G70640 and ATZin9_2G15290 and ATZin9_2G30920 and ATZin9_3G30300 and ATZin9_4G14790 and ATZin9_5G64690

227. photosystem II (PSII_h_EXP_258), EC 1.10.3.9
   2 H2O, water [chloroplast] + 4 H+, proton [chloroplast] + 4 Photon [chloroplast] + 2 Plastoquinone-9 [chloroplast] + 0.00585607 prot_G00178 [chloroplast] + 0.00847227 prot_G00239 [chloroplast] + 0.0043989 prot_G00309 [chloroplast] + 0.00851752 prot_G00338 [chloroplast] + 0.00354605 prot_G00453 [chloroplast] + 0.00411388 prot_G00557 [chloroplast] + 0.00334461 prot_G00950 [chloroplast] + 0.00747528 prot_G00967 [chloroplast] + 0.0106338 prot_G01351 [chloroplast] + 0.0118793 prot_G01639 [chloroplast] + 0.0170967 prot_G01663 [chloroplast] + 0.0033811 prot_G01680 [chloroplast] + 0.0254697 prot_G01688 [chloroplast] + 0.0144323 prot_P56761 [chloroplast] + 0.00342562 prot_P56779 [chloroplast] + 0.00150243 prot_P56781 [chloroplast] + 0.0025454 prot_P56782 [chloroplast] + 0.00239724 prot_P56790 [chloroplast] + 0.00163125 prot_P60129 [chloroplast] + 0.00139477 prot_P61839 [chloroplast] + 0.00161446 prot_P62095 [chloroplast] + 0.00152104 prot_P62100 [chloroplast] + 0.00138054 prot_P62109 [chloroplast] + 0.00172321 prot_P62113 [chloroplast] -> O2, oxygen [chloroplast] + 4 H+, proton [thylakoidLumen] + 2 Plastoquinol-9 [chloroplast]
   Genes: ATZin9_CG10200 and ATZin9_CG10550 and ATZin9_CG10860 and ATZin9_CG11200 and AtCg00070 and AtCg00080 and AtCg00220 and AtCg00270 and AtCg00300 and AtCg00550 and AtCg00560 and AtCg00570 and AtCg00580 and AtCg00690 and AtCg00700 and ATZin9_1G15510 and ATZin9_1G42340 and ATZin9_1G59980 and ATZin9_1G70640 and ATZin9_2G15290 and ATZin9_2G30920 and ATZin9_3G30300 and ATZin9_4G14790 and ATZin9_5G64690

228. photosystem II (PSII_h_EXP_259), EC 1.10.3.9
   2 H2O, water [chloroplast] + 4 H+, proton [chloroplast] + 4 Photon [chloroplast] + 2 Plastoquinone-9 [chloroplast] + 0.00585607 prot_G00178 [chloroplast] + 0.00847227 prot_G00239 [chloroplast] + 0.0043989 prot_G00309 [chloroplast] + 0.00851752 prot_G00338 [chloroplast] + 0.00354605 prot_G00453 [chloroplast] + 0.00411388 prot_G00557 [chloroplast] + 0.00334461 prot_G00950 [chloroplast] + 0.00747528 prot_G00967 [chloroplast] + 0.0106338 prot_G01351 [chloroplast] + 0.0170967 prot_G01575 [chloroplast] + 0.0033811 prot_G01628 [chloroplast] + 0.0118793 prot_G01639 [chloroplast] + 0.0254697 prot_G01688 [chloroplast] + 0.0144323 prot_P56761 [chloroplast] + 0.00342562 prot_P56779 [chloroplast] + 0.00150243 prot_P56781 [chloroplast] + 0.0025454 prot_P56782 [chloroplast] + 0.00239724 prot_P56790 [chloroplast] + 0.00163125 prot_P60129 [chloroplast] + 0.00139477 prot_P61839 [chloroplast] + 0.00161446 prot_P62095 [chloroplast] + 0.00152104 prot_P62100 [chloroplast] + 0.00138054 prot_P62109 [chloroplast] + 0.00172321 prot_P62113 [chloroplast] -> O2, oxygen [chloroplast] + 4 H+, proton [thylakoidLumen] + 2 Plastoquinol-9 [chloroplast]
   Genes: ATZin9_CG10200 and ATZin9_CG10540 and ATZin9_CG10870 and ATZin9_CG11200 and AtCg00070 and AtCg00080 and AtCg00220 and AtCg00270 and AtCg00300 and AtCg00550 and AtCg00560 and AtCg00570 and AtCg00580 and AtCg00690 and AtCg00700 and ATZin9_1G15510 and ATZin9_1G42340 and ATZin9_1G59980 and ATZin9_1G70640 and ATZin9_2G15290 and ATZin9_2G30920 and ATZin9_3G30300 and ATZin9_4G14790 and ATZin9_5G64690

229. photosystem II (PSII_h_EXP_26), EC 1.10.3.9
   2 H2O, water [chloroplast] + 4 H+, proton [chloroplast] + 4 Photon [chloroplast] + 2 Plastoquinone-9 [chloroplast] + 0.00585607 prot_G00178 [chloroplast] + 0.00847227 prot_G00239 [chloroplast] + 0.0043989 prot_G00309 [chloroplast] + 0.00851752 prot_G00338 [chloroplast] + 0.00354605 prot_G00453 [chloroplast] + 0.00411388 prot_G00557 [chloroplast] + 0.00334461 prot_G00950 [chloroplast] + 0.00721216 prot_G01160 [chloroplast] + 0.0106338 prot_G01351 [chloroplast] + 0.0118793 prot_G01639 [chloroplast] + 0.0033811 prot_G01681 [chloroplast] + 0.0170967 prot_G01684 [chloroplast] + 0.0254697 prot_G01688 [chloroplast] + 0.0144323 prot_P56761 [chloroplast] + 0.00342562 prot_P56779 [chloroplast] + 0.00150243 prot_P56781 [chloroplast] + 0.0025454 prot_P56782 [chloroplast] + 0.00239724 prot_P56790 [chloroplast] + 0.00163125 prot_P60129 [chloroplast] + 0.00139477 prot_P61839 [chloroplast] + 0.00161446 prot_P62095 [chloroplast] + 0.00152104 prot_P62100 [chloroplast] + 0.00138054 prot_P62109 [chloroplast] + 0.00172321 prot_P62113 [chloroplast] -> O2, oxygen [chloroplast] + 4 H+, proton [thylakoidLumen] + 2 Plastoquinol-9 [chloroplast]
   Genes: ATZin9_CG10200 and ATZin9_CG10790 and ATZin9_CG10940 and ATZin9_CG11200 and AtCg00070 and AtCg00080 and AtCg00220 and AtCg00270 and AtCg00300 and AtCg00550 and AtCg00560 and AtCg00570 and AtCg00580 and AtCg00690 and AtCg00700 and ATZin9_1G15510 and ATZin9_1G42340 and ATZin9_1G59980 and ATZin9_1G70640 and ATZin9_2G15290 and ATZin9_2G30920 and ATZin9_3G30300 and ATZin9_4G28790 and ATZin9_5G64690

230. photosystem II (PSII_h_EXP_260), EC 1.10.3.9
   2 H2O, water [chloroplast] + 4 H+, proton [chloroplast] + 4 Photon [chloroplast] + 2 Plastoquinone-9 [chloroplast] + 0.00585607 prot_G00178 [chloroplast] + 0.00847227 prot_G00239 [chloroplast] + 0.0043989 prot_G00309 [chloroplast] + 0.00851752 prot_G00338 [chloroplast] + 0.00354605 prot_G00453 [chloroplast] + 0.00411388 prot_G00557 [chloroplast] + 0.00334461 prot_G00950 [chloroplast] + 0.00747528 prot_G00967 [chloroplast] + 0.0106338 prot_G01351 [chloroplast] + 0.0230915 prot_G01582 [chloroplast] + 0.0118793 prot_G01629 [chloroplast] + 0.0170967 prot_G01663 [chloroplast] + 0.0033811 prot_G01668 [chloroplast] + 0.0144323 prot_P56761 [chloroplast] + 0.00342562 prot_P56779 [chloroplast] + 0.00150243 prot_P56781 [chloroplast] + 0.0025454 prot_P56782 [chloroplast] + 0.00239724 prot_P56790 [chloroplast] + 0.00163125 prot_P60129 [chloroplast] + 0.00139477 prot_P61839 [chloroplast] + 0.00161446 prot_P62095 [chloroplast] + 0.00152104 prot_P62100 [chloroplast] + 0.00138054 prot_P62109 [chloroplast] + 0.00172321 prot_P62113 [chloroplast] -> O2, oxygen [chloroplast] + 4 H+, proton [thylakoidLumen] + 2 Plastoquinol-9 [chloroplast]
   Genes: ATZin9_CG10330 and ATZin9_CG10440 and ATZin9_CG10860 and ATZin9_CG11140 and AtCg00070 and AtCg00080 and AtCg00220 and AtCg00270 and AtCg00300 and AtCg00550 and AtCg00560 and AtCg00570 and AtCg00580 and AtCg00690 and AtCg00700 and ATZin9_1G15510 and ATZin9_1G42340 and ATZin9_1G59980 and ATZin9_1G70640 and ATZin9_2G15290 and ATZin9_2G30920 and ATZin9_3G30300 and ATZin9_4G14790 and ATZin9_5G64690

231. photosystem II (PSII_h_EXP_261), EC 1.10.3.9
   2 H2O, water [chloroplast] + 4 H+, proton [chloroplast] + 4 Photon [chloroplast] + 2 Plastoquinone-9 [chloroplast] + 0.00585607 prot_G00178 [chloroplast] + 0.00847227 prot_G00239 [chloroplast] + 0.0043989 prot_G00309 [chloroplast] + 0.00851752 prot_G00338 [chloroplast] + 0.00354605 prot_G00453 [chloroplast] + 0.00411388 prot_G00557 [chloroplast] + 0.00334461 prot_G00950 [chloroplast] + 0.00747528 prot_G00967 [chloroplast] + 0.0106338 prot_G01351 [chloroplast] + 0.0230915 prot_G01582 [chloroplast] + 0.0033811 prot_G01628 [chloroplast] + 0.0118793 prot_G01629 [chloroplast] + 0.0170967 prot_G01689 [chloroplast] + 0.0144323 prot_P56761 [chloroplast] + 0.00342562 prot_P56779 [chloroplast] + 0.00150243 prot_P56781 [chloroplast] + 0.0025454 prot_P56782 [chloroplast] + 0.00239724 prot_P56790 [chloroplast] + 0.00163125 prot_P60129 [chloroplast] + 0.00139477 prot_P61839 [chloroplast] + 0.00161446 prot_P62095 [chloroplast] + 0.00152104 prot_P62100 [chloroplast] + 0.00138054 prot_P62109 [chloroplast] + 0.00172321 prot_P62113 [chloroplast] -> O2, oxygen [chloroplast] + 4 H+, proton [thylakoidLumen] + 2 Plastoquinol-9 [chloroplast]
   Genes: ATZin9_CG10320 and ATZin9_CG10440 and ATZin9_CG10870 and ATZin9_CG11140 and AtCg00070 and AtCg00080 and AtCg00220 and AtCg00270 and AtCg00300 and AtCg00550 and AtCg00560 and AtCg00570 and AtCg00580 and AtCg00690 and AtCg00700 and ATZin9_1G15510 and ATZin9_1G42340 and ATZin9_1G59980 and ATZin9_1G70640 and ATZin9_2G15290 and ATZin9_2G30920 and ATZin9_3G30300 and ATZin9_4G14790 and ATZin9_5G64690

232. photosystem II (PSII_h_EXP_262), EC 1.10.3.9
   2 H2O, water [chloroplast] + 4 H+, proton [chloroplast] + 4 Photon [chloroplast] + 2 Plastoquinone-9 [chloroplast] + 0.00585607 prot_G00178 [chloroplast] + 0.00847227 prot_G00239 [chloroplast] + 0.0043989 prot_G00309 [chloroplast] + 0.00851752 prot_G00338 [chloroplast] + 0.00354605 prot_G00453 [chloroplast] + 0.00411388 prot_G00557 [chloroplast] + 0.00334461 prot_G00950 [chloroplast] + 0.00747528 prot_G00967 [chloroplast] + 0.0106338 prot_G01351 [chloroplast] + 0.0230915 prot_G01582 [chloroplast] + 0.0118793 prot_G01639 [chloroplast] + 0.0033811 prot_G01668 [chloroplast] + 0.0170967 prot_G01684 [chloroplast] + 0.0144323 prot_P56761 [chloroplast] + 0.00342562 prot_P56779 [chloroplast] + 0.00150243 prot_P56781 [chloroplast] + 0.0025454 prot_P56782 [chloroplast] + 0.00239724 prot_P56790 [chloroplast] + 0.00163125 prot_P60129 [chloroplast] + 0.00139477 prot_P61839 [chloroplast] + 0.00161446 prot_P62095 [chloroplast] + 0.00152104 prot_P62100 [chloroplast] + 0.00138054 prot_P62109 [chloroplast] + 0.00172321 prot_P62113 [chloroplast] -> O2, oxygen [chloroplast] + 4 H+, proton [thylakoidLumen] + 2 Plastoquinol-9 [chloroplast]
   Genes: ATZin9_CG10330 and ATZin9_CG10440 and ATZin9_CG10790 and ATZin9_CG11200 and AtCg00070 and AtCg00080 and AtCg00220 and AtCg00270 and AtCg00300 and AtCg00550 and AtCg00560 and AtCg00570 and AtCg00580 and AtCg00690 and AtCg00700 and ATZin9_1G15510 and ATZin9_1G42340 and ATZin9_1G59980 and ATZin9_1G70640 and ATZin9_2G15290 and ATZin9_2G30920 and ATZin9_3G30300 and ATZin9_4G14790 and ATZin9_5G64690

233. photosystem II (PSII_h_EXP_263), EC 1.10.3.9
   2 H2O, water [chloroplast] + 4 H+, proton [chloroplast] + 4 Photon [chloroplast] + 2 Plastoquinone-9 [chloroplast] + 0.00585607 prot_G00178 [chloroplast] + 0.00847227 prot_G00239 [chloroplast] + 0.0043989 prot_G00309 [chloroplast] + 0.00851752 prot_G00338 [chloroplast] + 0.00354605 prot_G00453 [chloroplast] + 0.00411388 prot_G00557 [chloroplast] + 0.00334461 prot_G00950 [chloroplast] + 0.00747528 prot_G00967 [chloroplast] + 0.0106338 prot_G01351 [chloroplast] + 0.0230915 prot_G01582 [chloroplast] + 0.0033811 prot_G01624 [chloroplast] + 0.0118793 prot_G01639 [chloroplast] + 0.0170967 prot_G01689 [chloroplast] + 0.0144323 prot_P56761 [chloroplast] + 0.00342562 prot_P56779 [chloroplast] + 0.00150243 prot_P56781 [chloroplast] + 0.0025454 prot_P56782 [chloroplast] + 0.00239724 prot_P56790 [chloroplast] + 0.00163125 prot_P60129 [chloroplast] + 0.00139477 prot_P61839 [chloroplast] + 0.00161446 prot_P62095 [chloroplast] + 0.00152104 prot_P62100 [chloroplast] + 0.00138054 prot_P62109 [chloroplast] + 0.00172321 prot_P62113 [chloroplast] -> O2, oxygen [chloroplast] + 4 H+, proton [thylakoidLumen] + 2 Plastoquinol-9 [chloroplast]
   Genes: ATZin9_CG10320 and ATZin9_CG10440 and ATZin9_CG10800 and ATZin9_CG11200 and AtCg00070 and AtCg00080 and AtCg00220 and AtCg00270 and AtCg00300 and AtCg00550 and AtCg00560 and AtCg00570 and AtCg00580 and AtCg00690 and AtCg00700 and ATZin9_1G15510 and ATZin9_1G42340 and ATZin9_1G59980 and ATZin9_1G70640 and ATZin9_2G15290 and ATZin9_2G30920 and ATZin9_3G30300 and ATZin9_4G14790 and ATZin9_5G64690

234. photosystem II (PSII_h_EXP_264), EC 1.10.3.9
   2 H2O, water [chloroplast] + 4 H+, proton [chloroplast] + 4 Photon [chloroplast] + 2 Plastoquinone-9 [chloroplast] + 0.00585607 prot_G00178 [chloroplast] + 0.00847227 prot_G00239 [chloroplast] + 0.0043989 prot_G00309 [chloroplast] + 0.00851752 prot_G00338 [chloroplast] + 0.00354605 prot_G00453 [chloroplast] + 0.00411388 prot_G00557 [chloroplast] + 0.00334461 prot_G00950 [chloroplast] + 0.00747528 prot_G00967 [chloroplast] + 0.0106338 prot_G01351 [chloroplast] + 0.0118793 prot_G01629 [chloroplast] + 0.0170967 prot_G01663 [chloroplast] + 0.0033811 prot_G01680 [chloroplast] + 0.0254697 prot_G01688 [chloroplast] + 0.0144323 prot_P56761 [chloroplast] + 0.00342562 prot_P56779 [chloroplast] + 0.00150243 prot_P56781 [chloroplast] + 0.0025454 prot_P56782 [chloroplast] + 0.00239724 prot_P56790 [chloroplast] + 0.00163125 prot_P60129 [chloroplast] + 0.00139477 prot_P61839 [chloroplast] + 0.00161446 prot_P62095 [chloroplast] + 0.00152104 prot_P62100 [chloroplast] + 0.00138054 prot_P62109 [chloroplast] + 0.00172321 prot_P62113 [chloroplast] -> O2, oxygen [chloroplast] + 4 H+, proton [thylakoidLumen] + 2 Plastoquinol-9 [chloroplast]
   Genes: ATZin9_CG10200 and ATZin9_CG10550 and ATZin9_CG10860 and ATZin9_CG11140 and AtCg00070 and AtCg00080 and AtCg00220 and AtCg00270 and AtCg00300 and AtCg00550 and AtCg00560 and AtCg00570 and AtCg00580 and AtCg00690 and AtCg00700 and ATZin9_1G15510 and ATZin9_1G42340 and ATZin9_1G59980 and ATZin9_1G70640 and ATZin9_2G15290 and ATZin9_2G30920 and ATZin9_3G30300 and ATZin9_4G14790 and ATZin9_5G64690